One subsystem of blankName (SysBioChalmers/Yarrowia_Multifactor), a genome-scale metabolic model of Yarrowia lipolytica CLIB122: 6 reactions and 3 genes.

1. 8-amino-7-oxononanoate synthase
   L-alanine + pimeloyl-CoA + 0.833323 prot_standard -> 4 H+_p+1 + 8-amino-7-oxononanoate + CoA + CO2  (cytoplasm)

2. biotin synthase (reversible)
   2 H+_p+1 + biotin + 20.969 prot_Q6C903 -> dethiobiotin + polysulphur  (cytoplasm)
   Genes: YALI0D15400g

3. biotin synthase
   dethiobiotin + polysulphur + 0.846603 prot_Q6C903 -> 2 H+_p+1 + biotin  (cytoplasm)
   Genes: YALI0D15400g

4. biotin-[acetyl-CoA-carboxylase] ligase
   H+_p+1 + ATP + biotin + 4.15438e-05 prot_Q6C416 -> diphosphate + biotinyl-5'-AMP  (cytoplasm)
   Genes: YALI0E30591g

5. dethiobiotin synthase (reversible)
   3 H+_p+1 + ADP + dethiobiotin + phosphate -> ATP + 7,8-diaminononanoate + CO2  (cytoplasm)
   Genes: YALIUNK1

6. dethiobiotin synthase
   ATP + 7,8-diaminononanoate + CO2 -> 3 H+_p+1 + ADP + dethiobiotin + phosphate  (cytoplasm)
   Genes: YALIUNK1

Subsystem: Biotin metabolism